Pathway: Metabolic pathways - Cellulomonas shaoxiangyii (part 5 of 6)
KEGG pathway celz01100
Organism: Cellulomonas shaoxiangyii (Prokaryotes > Bacteria > Actinomycetota > Cellulomonas)
The steps and any description are KEGG's general ones. This genome's genes are matched to them by orthology.

## Further reactions
2-Hydroxy-6-oxoocta-2,4,7-trienoate <=> 3-Vinylcatechol. 3-Vinylcatechol + Oxygen <=> 2-Hydroxy-6-oxoocta-2,4,7-trienoate (R05404, EC 1.13.11.2). Catalysed by catechol 2,3-dioxygenase: E5225_06315.
(S)-3-Hydroxyisobutyrate <=> (S)-Methylmalonate semialdehyde. (S)-3-Hydroxyisobutyrate + NAD+ <=> (S)-Methylmalonate semialdehyde + NADH + H+ (R05066, EC 1.1.1.31). Catalysed by 3-hydroxyisobutyrate dehydrogenase: E5225_16150.
2-Methylpropanoyl-CoA <=> [Dihydrolipoyllysine-residue (2-methylpropanoyl)transferase] S-(2-methylpropanoyl)dihydrolipoyllysine. 2-Methylpropanoyl-CoA + Enzyme N6-(dihydrolipoyl)lysine <=> CoA + [Dihydrolipoyllysine-residue (2-methylpropanoyl)transferase] S-(2-methylpropanoyl)dihydrolipoyllysine (R02662, EC 2.3.1.168). Catalysed by 2-oxoisovalerate dehydrogenase E2 component (dihydrolipoyl transacylase): E5225_16360.
2-Phenylacetamide <=> Phenylacetic acid. 2-Phenylacetamide + H2O <=> Phenylacetic acid + Ammonia (R02540, EC 3.5.1.4). Catalysed by amidase: E5225_02080.
Mandelonitrile <=> Prunasin. Prunasin + H2O <=> Mandelonitrile + D-Glucose (R02558, EC 3.2.1.21). Catalysed by beta-glucosidase: E5225_02260, E5225_15155, E5225_15235; beta-glucosidase: E5225_12615.
Prunasin <=> Amygdalin. Prunasin + D-Glucose <=> Amygdalin + H2O (R02985, EC 3.2.1.21). Catalysed by beta-glucosidase: E5225_02260, E5225_15155, E5225_15235; beta-glucosidase: E5225_12615.
Quercetin <=> Isoquercitrin. Isoquercitrin + H2O <=> Quercetin + beta-D-Glucose (R13065, EC 3.2.1.21). Catalysed by beta-glucosidase: E5225_02260, E5225_15155, E5225_15235; beta-glucosidase: E5225_12615.
Itaconate <=> Itaconyl-CoA. ATP + Itaconate + CoA <=> ADP + Orthophosphate + Itaconyl-CoA (R02404, EC 6.2.1.5). Catalysed by succinyl-CoA synthetase alpha subunit: sucD; succinyl-CoA synthetase beta subunit: sucC.
D-Fructose 6-phosphate <=> D-Fructose 1,6-bisphosphate. Diphosphate + D-Fructose 6-phosphate <=> Orthophosphate + D-Fructose 1,6-bisphosphate (R00764, EC 2.7.1.90). Catalysed by diphosphate-dependent phosphofructokinase: E5225_07425; ATP-dependent phosphofructokinase / diphosphate-dependent phosphofructokinase: E5225_07900, E5225_16670.
GTP <=> Guanosine 3'-diphosphate 5'-triphosphate. ATP + GTP <=> AMP + Guanosine 3'-diphosphate 5'-triphosphate (R00429, EC 2.7.6.5). Catalysed by GTP diphosphokinase / guanosine-3',5'-bis(diphosphate) 3'-diphosphatase: E5225_08905; GTP pyrophosphokinase: E5225_01805.
Guanosine 3'-diphosphate 5'-triphosphate <=> Guanosine 3',5'-bis(diphosphate). Guanosine 3'-diphosphate 5'-triphosphate + H2O <=> Guanosine 3',5'-bis(diphosphate) + Orthophosphate (R03409, EC 3.6.1.11, 3.6.1.40). Catalysed by exopolyphosphatase / guanosine-5'-triphosphate,3'-diphosphate pyrophosphatase: E5225_13500.
Guanosine 3',5'-bis(diphosphate) <=> GDP. Guanosine 3',5'-bis(diphosphate) + H2O <=> GDP + Diphosphate (R00336, EC 3.1.7.2). Catalysed by GTP diphosphokinase / guanosine-3',5'-bis(diphosphate) 3'-diphosphatase: E5225_08905.
GDP <=> GTP. GTP + Pyruvate <=> GDP + Phosphoenolpyruvate (R00430, EC 2.7.1.40). Catalysed by pyruvate kinase: pyk.
GTP <=> 3',5'-Cyclic GMP. GTP <=> 3',5'-Cyclic GMP + Diphosphate (R00434, EC 4.6.1.1). Catalysed by adenylate cyclase: E5225_06310, E5225_12815.
Guanine <=> GMP. GMP + Diphosphate <=> Guanine + 5-Phospho-alpha-D-ribose 1-diphosphate (R01229, EC 2.4.2.8). Catalysed by hypoxanthine phosphoribosyltransferase: hpt (E5225_14720).
Xanthine <=> Xanthosine 5'-phosphate. Xanthosine 5'-phosphate + Diphosphate <=> Xanthine + 5-Phospho-alpha-D-ribose 1-diphosphate (R02142, EC 2.4.2.8). Catalysed by hypoxanthine phosphoribosyltransferase: hpt.
Xanthosine 5'-phosphate <=> Xanthosine. Xanthosine 5'-phosphate + H2O <=> Xanthosine + Orthophosphate (R02719, EC 3.1.3.5). Catalysed by 5'-nucleotidase: E5225_10080; 5'-nucleotidase: E5225_02565.
Xanthosine <=> Xanthine. Xanthosine + Orthophosphate <=> Xanthine + alpha-D-Ribose 1-phosphate (R02297, EC 2.4.2.1). Catalysed by purine-nucleoside phosphorylase: E5225_12890.
dGTP <=> dGMP. dGTP + H2O <=> dGMP + Diphosphate (R01855, EC 3.6.1.-). Catalysed by XTP/dITP diphosphohydrolase: rdgB (E5225_11475).
dGTP <=> Deoxyguanosine. dGTP + H2O <=> Deoxyguanosine + Triphosphate (R01856, EC 3.1.5.1). Catalysed by dGTPase: E5225_06600.
Deoxyguanosine <=> dGMP. dGMP + H2O <=> Deoxyguanosine + Orthophosphate (R01968, EC 3.1.3.5). Catalysed by 5'-nucleotidase: E5225_10080; 5'-nucleotidase: E5225_02565.
Deoxyguanosine <=> Guanine. Deoxyguanosine + Orthophosphate <=> Guanine + 2-Deoxy-D-ribose 1-phosphate (R01969, EC 2.4.2.1). Catalysed by purine-nucleoside phosphorylase: E5225_12890.
GTP <=> dGTP. GTP + Formate <=> dGTP + CO2 + H2O (R11633, EC 1.1.98.6). Catalysed by ribonucleoside-triphosphate reductase (formate): E5225_03790.
Tetrahydrofolate <=> 10-Formyltetrahydrofolate. 10-Formyltetrahydrofolate + H2O <=> Formate + Tetrahydrofolate (R00944, EC 3.5.1.10). Catalysed by formyltetrahydrofolate deformylase: purU (E5225_05015).
Folinic acid <=> 5,10-Methenyltetrahydrofolate. ATP + Folinic acid + H+ <=> ADP + Orthophosphate + 5,10-Methenyltetrahydrofolate (R02301, EC 6.3.3.2). Catalysed by 5-formyltetrahydrofolate cyclo-ligase: E5225_13830.
Tetrahydrofolate <=> 10-Formyltetrahydrofolate. L-Methionyl-tRNA + 10-Formyltetrahydrofolate <=> Tetrahydrofolate + N-Formylmethionyl-tRNA (R03940, EC 2.1.2.9). Catalysed by methionyl-tRNA formyltransferase: E5225_08640.
Tetrahydrofolate <=> 5,10-Methenyltetrahydrofolate. 5'-Phosphoribosylglycinamide + 5,10-Methenyltetrahydrofolate + H2O <=> 5'-Phosphoribosyl-N-formylglycinamide + Tetrahydrofolate (R04326, EC 2.1.2.2). Catalysed by phosphoribosylglycinamide formyltransferase 1: E5225_04900.
L-Methionine <=> Methanethiol. O-Acetyl-L-homoserine + Methanethiol <=> L-Methionine + Acetate (R00651, EC 2.5.1.49). Catalysed by O-acetylhomoserine (thiol)-lyase: E5225_11240, E5225_14750.
Thiosulfate <=> Sulfite. Thiosulfate + Cyanide ion <=> Sulfite + Thiocyanate (R01931, EC 2.8.1.1). Catalysed by thiosulfate/3-mercaptopyruvate sulfurtransferase: E5225_04665.
Adenylyl sulfate <=> P1,P4-Bis(5'-adenosyl)tetraphosphate. Adenylyl sulfate + ATP <=> Sulfate + P1,P4-Bis(5'-adenosyl)tetraphosphate (R01618, EC 2.7.7.53). Catalysed by ATP adenylyltransferase: E5225_08990.
Adenosine <=> Adenine. Adenosine + Orthophosphate <=> Adenine + alpha-D-Ribose 1-phosphate (R01561, EC 2.4.2.1). Catalysed by purine-nucleoside phosphorylase: E5225_12890; purine-nucleoside/S-methyl-5'-thioadenosine phosphorylase / adenosine deaminase: pgeF.
AMP <=> Adenine. AMP + Diphosphate <=> Adenine + 5-Phospho-alpha-D-ribose 1-diphosphate (R00190, EC 2.4.2.7). Catalysed by adenine phosphoribosyltransferase: E5225_08910.
P1,P4-Bis(5'-adenosyl)tetraphosphate <=> ADP. ADP + ATP <=> Orthophosphate + P1,P4-Bis(5'-adenosyl)tetraphosphate (R00126, EC 2.7.7.53). Catalysed by ATP adenylyltransferase: E5225_08990.
ATP <=> 3',5'-Cyclic AMP. ATP <=> 3',5'-Cyclic AMP + Diphosphate (R00089, EC 4.6.1.1). Catalysed by adenylate cyclase: E5225_06310, E5225_12815.
dATP <=> dADP. dATP + Pyruvate <=> dADP + Phosphoenolpyruvate (R01138, EC 2.7.1.40). Catalysed by pyruvate kinase: pyk.
dADP <=> dAMP. ATP + dAMP <=> ADP + dADP (R01547, EC 2.7.4.3). Catalysed by adenylate kinase: E5225_04515.
dAMP <=> Deoxyadenosine. dAMP + H2O <=> Deoxyadenosine + Orthophosphate (R02088, EC 3.1.3.5). Catalysed by 5'-nucleotidase: E5225_10080; 5'-nucleotidase: E5225_02565.
Deoxyadenosine <=> Deoxyinosine. Deoxyadenosine + H2O <=> Deoxyinosine + Ammonia (R02556, EC 3.5.4.4). Catalysed by adenosine deaminase: E5225_04240, E5225_12910.
Deoxyadenosine <=> Adenine. Deoxyadenosine + Orthophosphate <=> Adenine + 2-Deoxy-D-ribose 1-phosphate (R02557, EC 2.4.2.1). Catalysed by purine-nucleoside phosphorylase: E5225_12890.
ATP <=> dATP. ATP + Formate <=> dATP + CO2 + H2O (R11634, EC 1.1.98.6). Catalysed by ribonucleoside-triphosphate reductase (formate): E5225_03790.
Methanesulfonic acid <=> Sulfite. Methanesulfonic acid + Reduced FMN + Oxygen <=> FMN + Sulfite + H2O + Formaldehyde (R10206, EC 1.14.14.34, 1.14.14.5). Catalysed by FMN reductase: E5225_03555.
1-(5'-Phosphoribosyl)-5-amino-4-imidazolecarboxamide <=> 5-Amino-4-imidazolecarboxyamide. 1-(5'-Phosphoribosyl)-5-amino-4-imidazolecarboxamide + Diphosphate <=> 5-Amino-4-imidazolecarboxyamide + 5-Phospho-alpha-D-ribose 1-diphosphate (R04378, EC 2.4.2.7). Catalysed by adenine phosphoribosyltransferase: E5225_08910.
Hypoxanthine <=> Deoxyinosine. Deoxyinosine + Orthophosphate <=> Hypoxanthine + 2-Deoxy-D-ribose 1-phosphate (R02748, EC 2.4.2.1). Catalysed by purine-nucleoside phosphorylase: E5225_12890.
IMP <=> Hypoxanthine. IMP + Diphosphate <=> Hypoxanthine + 5-Phospho-alpha-D-ribose 1-diphosphate (R01132, EC 2.4.2.8). Catalysed by hypoxanthine phosphoribosyltransferase: hpt.
IMP <=> GMP. IMP + Ammonia + NADP+ <=> GMP + NADPH + H+ (R01134, EC 1.7.1.7). Catalysed by GMP reductase: E5225_09670.
Dimethylallyl diphosphate <=> tRNA containing 6-isopentenyladenosine. Dimethylallyl diphosphate + tRNA adenine <=> Diphosphate + tRNA containing 6-isopentenyladenosine (R01122, EC 2.5.1.75). Catalysed by tRNA dimethylallyltransferase: miaA (E5225_10475).
3-Methyl-2-oxobutanoic acid <=> L-Valine. L-Valine + Pyruvate <=> 3-Methyl-2-oxobutanoic acid + L-Alanine (R01215, EC 2.6.1.66). Catalysed by alanine-synthesizing transaminase: E5225_14420.
3-Methyl-2-oxobutanoic acid <=> [Dihydrolipoyllysine-residue (2-methylpropanoyl)transferase] S-(2-methylpropanoyl)dihydrolipoyllysine. 3-Methyl-2-oxobutanoic acid + Enzyme N6-(lipoyl)lysine <=> [Dihydrolipoyllysine-residue (2-methylpropanoyl)transferase] S-(2-methylpropanoyl)dihydrolipoyllysine + CO2 (R01701, EC 1.2.4.4). Catalysed by 2-oxoisovalerate dehydrogenase E1 component subunit alpha: pdhA; 2-oxoisovalerate dehydrogenase E1 component subunit beta: E5225_16365.
2-Oxobutanoate <=> Propanoyl-CoA. 2-Oxobutanoate + CoA <=> Propanoyl-CoA + Formate (R06987, EC 2.3.1.54). Catalysed by formate C-acetyltransferase: pflB.
2-Oxobutanoate <=> 2-(alpha-Hydroxypropyl)thiamine diphosphate. 2-Oxobutanoate + Thiamin diphosphate <=> 2-(alpha-Hydroxypropyl)thiamine diphosphate + CO2 (R10996, EC 1.2.4.4). Catalysed by 2-oxoisovalerate dehydrogenase E1 component subunit alpha: pdhA; 2-oxoisovalerate dehydrogenase E1 component subunit beta: E5225_16365.
2-(alpha-Hydroxypropyl)thiamine diphosphate <=> Enzyme N6-(S-propyldihydrolipoyl)lysine. 2-(alpha-Hydroxypropyl)thiamine diphosphate + Enzyme N6-(lipoyl)lysine <=> Enzyme N6-(S-propyldihydrolipoyl)lysine + Thiamin diphosphate (R10997, EC 1.2.4.4). Catalysed by 2-oxoisovalerate dehydrogenase E1 component subunit alpha: pdhA; 2-oxoisovalerate dehydrogenase E1 component subunit beta: E5225_16365.
(S)-3-Methyl-2-oxopentanoic acid <=> [Dihydrolipoyllysine-residue (2-methylpropanoyl)transferase] S-(2-methylbutanoyl)dihydrolipoyllysine. (S)-3-Methyl-2-oxopentanoic acid + Enzyme N6-(lipoyl)lysine <=> [Dihydrolipoyllysine-residue (2-methylpropanoyl)transferase] S-(2-methylbutanoyl)dihydrolipoyllysine + CO2 (R04225, EC 1.2.4.4). Catalysed by 2-oxoisovalerate dehydrogenase E1 component subunit alpha: pdhA; 2-oxoisovalerate dehydrogenase E1 component subunit beta: E5225_16365.
(S)-2-Methylbutanoyl-CoA <=> [Dihydrolipoyllysine-residue (2-methylpropanoyl)transferase] S-(2-methylbutanoyl)dihydrolipoyllysine. (S)-2-Methylbutanoyl-CoA + Enzyme N6-(dihydrolipoyl)lysine <=> CoA + [Dihydrolipoyllysine-residue (2-methylpropanoyl)transferase] S-(2-methylbutanoyl)dihydrolipoyllysine (R03174, EC 2.3.1.168). Catalysed by 2-oxoisovalerate dehydrogenase E2 component (dihydrolipoyl transacylase): E5225_16360.
alpha-D-Glucose <=> D-Fructose (R00878, EC 5.3.1.5). Catalysed by xylose isomerase: E5225_14620.
D-Fructose <=> D-Fructose 6-phosphate. ATP + D-Fructose <=> ADP + D-Fructose 6-phosphate (R00760, EC 2.7.1.4). Catalysed by fructokinase: E5225_13175.
D-Fructose 1-phosphate <=> Glycerone phosphate. D-Fructose 1-phosphate <=> Glycerone phosphate + D-Glyceraldehyde (R02568, EC 4.1.2.13). Catalysed by fructose-bisphosphate aldolase, class II: fbaA.
D-Fructose 1-phosphate <=> D-Fructose 1,6-bisphosphate. ATP + D-Fructose 1-phosphate <=> ADP + D-Fructose 1,6-bisphosphate (R13203, EC 2.7.1.56). Catalysed by 1-phosphofructokinase: pfkB (E5225_04745).
D-Fructose <=> D-Fructose 1-phosphate. Protein N(pi)-phospho-L-histidine + D-Fructose <=> Protein histidine + D-Fructose 1-phosphate (R03232, EC 2.7.1.202). Catalysed by fructose PTS system EIIA component: E5225_04750; fructose PTS system EIIBC or EIIC component: E5225_04755.
alpha-D-Glucose <=> beta-D-Glucose (R01602, EC 5.1.3.3). Catalysed by aldose 1-epimerase: E5225_11975, E5225_16195.
beta-D-Glucose <=> beta-D-Glucose 6-phosphate. ATP + beta-D-Glucose <=> ADP + beta-D-Glucose 6-phosphate (R01600, EC 2.7.1.2). Catalysed by glucokinase: E5225_07410, E5225_11540.
beta-D-Glucose <=> beta-D-Glucose 6-phosphate. Polyphosphate + beta-D-Glucose <=> Polyphosphate + beta-D-Glucose 6-phosphate (R02187, EC 2.7.1.63). Catalysed by polyphosphate glucokinase: E5225_04560, E5225_07150.
alpha-D-Glucose <=> Dextrin. Dextrin + H2O <=> D-Glucose + Dextrin (R01791, EC 3.2.1.10). Catalysed by oligo-1,6-glucosidase: E5225_12250.
alpha-D-Glucose 6-phosphate <=> alpha-D-Glucose. Protein N(pi)-phospho-L-histidine + D-Glucose <=> Protein histidine + alpha-D-Glucose 6-phosphate (R02738, EC 2.7.1.199). Catalysed by sugar PTS system EIIA component: E5225_11310.
CTP <=> CMP. CTP + H2O <=> CMP + Diphosphate (R00515, EC 3.6.1.-). Catalysed by nucleoside triphosphate pyrophosphatase: E5225_12865.
CMP <=> Cytidine. CMP + H2O <=> Cytidine + Orthophosphate (R00511, EC 3.1.3.5). Catalysed by 5'-nucleotidase: E5225_10080; 5'-nucleotidase: E5225_02565.
Cytidine <=> Uridine. Cytidine + H2O <=> Uridine + Ammonia (R01878, EC 3.5.4.5). Catalysed by cytidine deaminase: E5225_12925.
CMP <=> Cytidine. ATP + Cytidine <=> ADP + CMP (R00513, EC 2.7.1.48). Catalysed by uridine kinase: E5225_04875, E5225_15635.
CMP <=> Cytidine. UTP + Cytidine <=> UDP + CMP (R00516). Catalysed by uridine kinase: E5225_04875, E5225_15635.
CMP <=> Cytidine. GTP + Cytidine <=> GDP + CMP (R00517, EC 2.7.1.48). Catalysed by uridine kinase: E5225_04875, E5225_15635.
CMP <=> Cytidine. dATP + Cytidine <=> dADP + CMP (R01548). Catalysed by uridine kinase: E5225_04875, E5225_15635.
CMP <=> Cytidine. dGTP + Cytidine <=> dGDP + CMP (R02091). Catalysed by uridine kinase: E5225_04875, E5225_15635.
CMP <=> Cytidine. dCTP + Cytidine <=> dCDP + CMP (R02371). Catalysed by uridine kinase: E5225_04875, E5225_15635.
CMP <=> Cytidine. dUTP + Cytidine <=> dUDP + CMP (R02372). Catalysed by uridine kinase: E5225_04875, E5225_15635.
CDP <=> CMP. ATP + CMP <=> ADP + CDP (R00512, EC 2.7.4.25). Catalysed by CMP/dCMP kinase: cmk (E5225_08070).
dCTP <=> dUTP. dCTP + H2O <=> dUTP + Ammonia (R02325, EC 3.5.4.13). Catalysed by dCTP deaminase: E5225_16185.
dUDP <=> dUMP. ATP + dUMP <=> ADP + dUDP (R02098, EC 2.7.4.9). Catalysed by dTMP kinase: tmk.
dUTP <=> UTP. UTP + Formate <=> dUTP + CO2 + H2O (R11635, EC 1.1.98.6). Catalysed by ribonucleoside-triphosphate reductase (formate): E5225_03790.
CTP <=> dCTP. CTP + Formate <=> dCTP + CO2 + H2O (R11636, EC 1.1.98.6). Catalysed by ribonucleoside-triphosphate reductase (formate): E5225_03790.
L-Serine <=> L-Cysteine. L-Serine + Hydrogen sulfide <=> L-Cysteine + H2O (R00891, EC 4.2.1.22). Catalysed by cystathionine beta-synthase: E5225_13370.
L-Serine <=> 5,10-Methylenetetrahydromethanopterin. L-Serine + 5,6,7,8-Tetrahydromethanopterin <=> 5,10-Methylenetetrahydromethanopterin + Glycine + H2O (R09099, EC 2.1.2.1). Catalysed by glycine hydroxymethyltransferase: E5225_05035.
Chitin <=> N-Acetyl-D-glucosamine. Chitin + H2O <=> N-Acetyl-D-glucosamine + Chitin (R01206, EC 3.2.1.14). Catalysed by chitinase: E5225_03515.
Chitin <=> Chitobiose. Chitin + H2O <=> Chitobiose + Chitin (R02334, EC 3.2.1.14). Catalysed by chitinase: E5225_03515.
Chitobiose <=> N-Acetyl-D-glucosamine. Chitobiose + H2O <=> 2 N-Acetyl-D-glucosamine (R00022, EC 3.2.1.52). Catalysed by beta-N-acetylhexosaminidase: E5225_03110; hexosaminidase: E5225_01240, E5225_13800.
Uroporphyrinogen I <=> Coproporphyrinogen I. Uroporphyrinogen I <=> Coproporphyrinogen I + 4 CO2 (R04972, EC 4.1.1.37). Catalysed by uroporphyrinogen decarboxylase: hemE.
Heme <=> Heme O. Heme + H2O + trans,trans-Farnesyl diphosphate <=> Heme O + Diphosphate (R07411, EC 2.5.1.141). Catalysed by heme o synthase: E5225_08035.
Heme O <=> Heme A. Heme O + H2O + 2 Acceptor <=> Heme A + 2 Reduced acceptor (R07412, EC 1.17.99.9). Catalysed by heme a synthase: E5225_09920.
Hydroxyproline <=> L-1-Pyrroline-3-hydroxy-5-carboxylate. Hydroxyproline + NAD+ <=> L-1-Pyrroline-3-hydroxy-5-carboxylate + NADH + H+ (R03291, EC 1.5.1.2). Catalysed by pyrroline-5-carboxylate reductase: proC.
Hydroxyproline <=> L-1-Pyrroline-3-hydroxy-5-carboxylate. Hydroxyproline + NADP+ <=> L-1-Pyrroline-3-hydroxy-5-carboxylate + NADPH + H+ (R03293, EC 1.5.1.2). Catalysed by pyrroline-5-carboxylate reductase: proC.
alpha-D-Ribose 1-phosphate <=> D-Ribose 5-phosphate (R01057, EC 5.4.2.2). Catalysed by phosphoglucomutase: E5225_01400.
UMP <=> UTP. UTP + H2O <=> UMP + Diphosphate (R00662, EC 3.6.1.-). Catalysed by nucleoside triphosphate pyrophosphatase: E5225_12865.
UMP <=> Uridine. UMP + H2O <=> Uridine + Orthophosphate (R00963, EC 3.1.3.5). Catalysed by 5'-nucleotidase: E5225_10080; 5'-nucleotidase: E5225_02565.
UMP <=> Uracil. UMP + Diphosphate <=> Uracil + 5-Phospho-alpha-D-ribose 1-diphosphate (R00966, EC 2.4.2.9). Catalysed by uracil phosphoribosyltransferase: E5225_15295; pyrimidine operon attenuation protein / uracil phosphoribosyltransferase: pyrR (E5225_08705).
UMP <=> Uridine. UTP + Uridine <=> UDP + UMP (R00967). Catalysed by uridine kinase: E5225_04875, E5225_15635.
UMP <=> Uridine. GTP + Uridine <=> GDP + UMP (R00968, EC 2.7.1.48). Catalysed by uridine kinase: E5225_04875, E5225_15635.
UMP <=> Uridine. ITP + Uridine <=> IDP + UMP (R00970). Catalysed by uridine kinase: E5225_04875, E5225_15635.
UMP <=> Uridine. dGTP + Uridine <=> dGDP + UMP (R01880). Catalysed by uridine kinase: E5225_04875, E5225_15635.
UMP <=> Uridine. dTTP + Uridine <=> dTDP + UMP (R02097). Catalysed by uridine kinase: E5225_04875, E5225_15635.
UMP <=> Uridine. dCTP + Uridine <=> dCDP + UMP (R02327). Catalysed by uridine kinase: E5225_04875, E5225_15635.
UMP <=> Uridine. dUTP + Uridine <=> dUDP + UMP (R02332). Catalysed by uridine kinase: E5225_04875, E5225_15635.
Thiamin diphosphate <=> Thiamin monophosphate. Thiamin diphosphate + H2O <=> Thiamin monophosphate + Orthophosphate (R00615, EC 3.6.1.-). Catalysed by ribosome biogenesis GTPase / thiamine phosphate phosphatase: rsgA.
Thiamin diphosphate <=> Thiamin triphosphate. Thiamin diphosphate + ADP <=> Thiamin triphosphate + AMP (R11319, EC 2.7.4.3). Catalysed by adenylate kinase: E5225_04515.
Inositol 1-phosphate <=> myo-Inositol. Inositol 1-phosphate + H2O <=> myo-Inositol + Orthophosphate (R01185, EC 3.1.3.25). Catalysed by myo-inositol-1(or 4)-monophosphatase: E5225_09755.
1-Phosphatidyl-D-myo-inositol <=> Phosphatidyl-myo-inositol monomannoside. GDP-D-mannose + 1-Phosphatidyl-D-myo-inositol <=> GDP + Phosphatidyl-myo-inositol monomannoside (R12038, EC 2.4.1.345). Catalysed by phosphatidyl-myo-inositol alpha-mannosyltransferase: E5225_08975.
Triacylated phosphatidyl-myo-inositol monomannoside <=> Triacylated phosphatidyl-myo-inositol dimannoside. GDP-D-mannose + Triacylated phosphatidyl-myo-inositol monomannoside <=> GDP + Triacylated phosphatidyl-myo-inositol dimannoside (R12041, EC 2.4.1.346). Catalysed by phosphatidyl-myo-inositol dimannoside synthase: E5225_14250.
Phosphatidyl-myo-inositol monomannoside <=> Phosphatidyl-myo-inositol dimannoside. GDP-D-mannose + Phosphatidyl-myo-inositol monomannoside <=> GDP + Phosphatidyl-myo-inositol dimannoside (R12040, EC 2.4.1.346). Catalysed by phosphatidyl-myo-inositol dimannoside synthase: E5225_14250.
Menaquinone <=> Menaquinol. Menaquinone + H+ + NADH <=> Menaquinol + NAD+ (R02964, EC 1.6.5.2). Catalysed by NAD(P)H dehydrogenase (quinone): E5225_00630.
2-Polyprenyl-6-methoxy-1,4-benzoquinone <=> 2-Polyprenyl-3-methyl-6-methoxy-1,4-benzoquinone. 2-Polyprenyl-6-methoxy-1,4-benzoquinone + S-Adenosyl-L-methionine <=> 2-Polyprenyl-3-methyl-6-methoxy-1,4-benzoquinone + S-Adenosyl-L-homocysteine (R08774). Catalysed by demethylmenaquinone methyltransferase / 2-methoxy-6-polyprenyl-1,4-benzoquinol methylase: E5225_04060.
Links Ubiquinol and Ubiquinone. 2 Ubiquinol + Oxygen + 4 H+ <=> 2 Ubiquinone + 2 H2O + 4 H+ (R11325, EC 7.1.1.7). Catalysed by cytochrome bd ubiquinol oxidase subunit I: E5225_06190, E5225_16000; cytochrome bd ubiquinol oxidase subunit II: cydB (E5225_06185), E5225_15995.
meso-2,6-Diaminoheptanedioate <=> UDP-N-acetylmuramoyl-L-alanyl-gamma-D-glutamyl-meso-2,6-diaminopimelate. ATP + UDP-N-acetylmuramoyl-L-alanyl-D-glutamate + meso-2,6-Diaminoheptanedioate <=> ADP + Orthophosphate + UDP-N-acetylmuramoyl-L-alanyl-gamma-D-glutamyl-meso-2,6-diaminopimelate (R02788, EC 6.3.2.13). Catalysed by UDP-N-acetylmuramoyl-L-alanyl-D-glutamate--2,6-diaminopimelate ligase: E5225_10305.
UDP-N-acetylmuramoyl-L-alanyl-gamma-D-glutamyl-meso-2,6-diaminopimelate <=> UDP-N-acetylmuramoyl-L-alanyl-D-glutamyl-6-carboxy-L-lysyl-D-alanyl-D-alanine. ATP + UDP-N-acetylmuramoyl-L-alanyl-gamma-D-glutamyl-meso-2,6-diaminopimelate + D-Alanyl-D-alanine <=> ADP + Orthophosphate + UDP-N-acetylmuramoyl-L-alanyl-D-glutamyl-6-carboxy-L-lysyl-D-alanyl-D-alanine (R04617, EC 6.3.2.10). Catalysed by UDP-N-acetylmuramoyl-tripeptide--D-alanyl-D-alanine ligase: E5225_10300.
UDP-N-acetylmuramoyl-L-alanyl-D-glutamyl-6-carboxy-L-lysyl-D-alanyl-D-alanine <=> Undecaprenyl-diphospho-N-acetylmuramoyl-L-alanyl-D-glutamyl-meso-2,6-diaminopimeloyl-D-alanyl-D-alanine. UDP-N-acetylmuramoyl-L-alanyl-D-glutamyl-6-carboxy-L-lysyl-D-alanyl-D-alanine + di-trans,poly-cis-Undecaprenyl phosphate <=> UMP + Undecaprenyl-diphospho-N-acetylmuramoyl-L-alanyl-D-glutamyl-meso-2,6-diaminopimeloyl-D-alanyl-D-alanine (R05630, EC 2.7.8.13). Catalysed by phospho-N-acetylmuramoyl-pentapeptide-transferase: E5225_10295.
Sucrose <=> D-Glucose + D-Fructose. Sucrose + H2O <=> D-Fructose + D-Glucose (R00801, EC 3.2.1.10, 3.2.1.20). Catalysed by oligo-1,6-glucosidase: E5225_12250; alpha-glucosidase: E5225_06575.
UDP-glucose <=> alpha,alpha'-Trehalose 6-phosphate. UDP-glucose + alpha-D-Glucose 6-phosphate <=> UDP + alpha,alpha'-Trehalose 6-phosphate (R02737, EC 2.4.1.15). Catalysed by trehalose 6-phosphate synthase: E5225_14495.
alpha,alpha'-Trehalose 6-phosphate <=> alpha,alpha-Trehalose. alpha,alpha'-Trehalose 6-phosphate + H2O <=> alpha,alpha-Trehalose + Orthophosphate (R02778, EC 3.1.3.12). Catalysed by trehalose 6-phosphate phosphatase: otsB (E5225_14500).
Cellulose <=> Cellobiose. Cellulose + H2O <=> Cellulose + Cellobiose (R02886, EC 3.2.1.91). Catalysed by cellulose 1,4-beta-cellobiosidase: E5225_08435.
Cellobiose <=> D-Glucose. Cellobiose + H2O <=> 2 D-Glucose (R00306, EC 3.2.1.21). Catalysed by beta-glucosidase: E5225_02260, E5225_15155, E5225_15235; beta-glucosidase: E5225_12615.
Cellobiose <=> D-Glucose 1-phosphate. Cellobiose + Orthophosphate <=> D-Glucose 1-phosphate + D-Glucose (R00952, EC 2.4.1.20). Catalysed by cellobiose phosphorylase: E5225_16190.
Cellulose <=> Cellodextrin. Cellulose + H2O <=> Cellulose + Cellodextrin (R11307, EC 3.2.1.4). Catalysed by endoglucanase: E5225_00110, E5225_02825, E5225_02850, E5225_08430, E5225_10645, E5225_15195, E5225_15550, E5225_15590, E5225_15905, E5225_17000.
Cellodextrin <=> Cellobiose. Cellodextrin + (n-2) H2O <=> (n-2) D-Glucose + Cellobiose (R02887, EC 3.2.1.21). Catalysed by beta-glucosidase: E5225_02260, E5225_15155, E5225_15235; beta-glucosidase: E5225_12615.
Cellodextrin <=> Cellobiose (R11308, EC 3.2.1.4, 3.2.1.91). Catalysed by endoglucanase: E5225_00110, E5225_02825, E5225_02850, E5225_08430, E5225_10645, E5225_15195, E5225_15550, E5225_15590, E5225_15905, E5225_17000; cellulose 1,4-beta-cellobiosidase: E5225_08435.
beta-D-Glucoside <=> D-Glucose. beta-D-Glucoside + H2O <=> D-Glucose + ROH (R03527, EC 3.2.1.21). Catalysed by beta-glucosidase: E5225_02260, E5225_15155, E5225_15235; beta-glucosidase: E5225_12615.
L-Xylulose <=> L-Xylulose 1-phosphate. ATP + L-Xylulose <=> ADP + L-Xylulose 1-phosphate (R01902, EC 2.7.1.5). Catalysed by rhamnulokinase: E5225_02295.
L-Arabinose <=> L-Ribulose (R01761, EC 5.3.1.4). Catalysed by L-arabinose isomerase: araA (E5225_03865).
O-Succinyl-L-homoserine <=> 2-Oxobutanoate. O-Succinyl-L-homoserine + H2O <=> 2-Oxobutanoate + Succinate + Ammonia (R00999, EC 2.5.1.48). Catalysed by cystathionine gamma-synthase: E5225_06070, E5225_13295.
O-Succinyl-L-homoserine <=> L-Homocysteine. O-Succinyl-L-homoserine + Hydrogen sulfide <=> L-Homocysteine + Succinate (R01288, EC 2.5.1.48, 2.5.1.-). Catalysed by cystathionine gamma-synthase: E5225_06070, E5225_13295; O-succinylhomoserine sulfhydrylase: E5225_02720.
(Indol-3-yl)acetamide <=> Indole-3-acetate. (Indol-3-yl)acetamide + H2O <=> Indole-3-acetate + Ammonia (R03096, EC 3.5.1.4). Catalysed by amidase: E5225_02080.
3-Hydroxyanthranilate <=> Cinnavalininate. 2 3-Hydroxyanthranilate + 4 Oxygen <=> Cinnavalininate + 2 Superoxide + 2 Hydrogen peroxide + 2 H+ (R02670, EC 1.11.1.6). Catalysed by catalase: E5225_08245.
Nicotinate D-ribonucleotide <=> Nicotinate. Nicotinate D-ribonucleotide + Diphosphate + ADP + Orthophosphate <=> Nicotinate + 5-Phospho-alpha-D-ribose 1-diphosphate + ATP + H2O + H+ (R01724, EC 6.3.4.21). Catalysed by nicotinate phosphoribosyltransferase: E5225_11510.
Nicotinate <=> Nicotinamide. Nicotinamide + H2O <=> Nicotinate + Ammonia (R01268, EC 3.5.1.19). Catalysed by nicotinamidase/pyrazinamidase: E5225_13785.
Nicotinate D-ribonucleotide <=> Deamino-NAD+. Deamino-NAD+ + H2O <=> AMP + Nicotinate D-ribonucleotide (R03004, EC 3.6.1.22). Catalysed by NAD+ diphosphatase: nudC (E5225_05185).
Nicotinate D-ribonucleotide <=> Nicotinate D-ribonucleoside. Nicotinate D-ribonucleotide + H2O <=> Nicotinate D-ribonucleoside + Orthophosphate (R03346, EC 3.1.3.5). Catalysed by 5'-nucleotidase: E5225_10080; 5'-nucleotidase: E5225_02565.
Nicotinate D-ribonucleoside <=> Nicotinate. Nicotinate D-ribonucleoside + Orthophosphate <=> Nicotinate + alpha-D-Ribose 1-phosphate + H+ (R02295, EC 2.4.2.1). Catalysed by purine-nucleoside phosphorylase: E5225_12890.
NAD+ <=> NADP+. ATP + NAD+ <=> ADP + NADP+ (R00104, EC 2.7.1.23). Catalysed by NAD+ kinase: E5225_09960.
NAD+ <=> NADP+. NADPH + NAD+ + H+ <=> NADP+ + NADH + H+ (R13176, EC 7.1.1.1). Catalysed by proton-translocating NAD(P)+ transhydrogenase subunit alpha: E5225_13535; proton-translocating NAD(P)+ transhydrogenase subunit beta: pntB (E5225_13530).
dGDP <=> dGTP. dGTP + Pyruvate <=> dGDP + Phosphoenolpyruvate (R01858, EC 2.7.1.40). Catalysed by pyruvate kinase: pyk.
dGDP <=> dGMP. ATP + dGMP <=> ADP + dGDP (R02090, EC 2.7.4.8). Catalysed by guanylate kinase: E5225_08665.
dCDP <=> dCMP. ATP + dCMP <=> ADP + dCDP (R01665, EC 2.7.4.25). Catalysed by CMP/dCMP kinase: cmk.
Links Enzyme N6-(lipoyl)lysine + 4-Methyl-2-oxopentanoate and [Dihydrolipoyllysine-residue (2-methylpropanoyl)transferase] S-(3-methylbutanoyl)dihydrolipoyllysine. 4-Methyl-2-oxopentanoate + Enzyme N6-(lipoyl)lysine <=> [Dihydrolipoyllysine-residue (2-methylpropanoyl)transferase] S-(3-methylbutanoyl)dihydrolipoyllysine + CO2 (R01702, EC 1.2.4.4). Catalysed by 2-oxoisovalerate dehydrogenase E1 component subunit alpha: pdhA; 2-oxoisovalerate dehydrogenase E1 component subunit beta: E5225_16365.
1,4-beta-D-Mannan <=> D-Mannose. 1,4-beta-D-Mannan + (n-1) H2O <=> n D-Mannose (R01332, EC 3.2.1.78). Catalysed by mannan endo-1,4-beta-mannosidase: E5225_03685, E5225_03825.
L-Alanine <=> Pyruvate. L-Alanine + NAD+ + H2O <=> Pyruvate + Ammonia + NADH + H+ (R00396, EC 1.4.1.1). Catalysed by alanine dehydrogenase: ald (E5225_07605).
L-Alanine <=> D-Alanine (R00401, EC 5.1.1.1). Catalysed by alanine racemase: alr (E5225_04645).
2,3-Dihydroxytoluene <=> 2-Hydroxy-6-keto-2,4-heptadienoate. 2,3-Dihydroxytoluene + Oxygen <=> 2-Hydroxy-6-keto-2,4-heptadienoate (R04089, EC 1.13.11.2). Catalysed by catechol 2,3-dioxygenase: E5225_06315.
4-Guanidinobutanamide <=> 4-Guanidinobutanoate. 4-Guanidinobutanamide + H2O <=> 4-Guanidinobutanoate + Ammonia (R03180, EC 3.5.1.4). Catalysed by amidase: E5225_02080.
Indole <=> L-Tryptophan. L-Serine + Indole <=> L-Tryptophan + H2O (R00674, EC 4.2.1.20). Catalysed by tryptophan synthase alpha chain: E5225_07780; tryptophan synthase beta chain: trpB.
Pyridoxal phosphate <=> Pyridoxamine phosphate. Pyridoxamine phosphate + H2O + Oxygen <=> Pyridoxal phosphate + Ammonia + Hydrogen peroxide (R00277, EC 1.4.3.5). Catalysed by pyridoxamine 5'-phosphate oxidase: pdxH.
Pyridoxamine phosphate <=> Pyridoxamine. ATP + Pyridoxamine <=> ADP + Pyridoxamine phosphate (R02493, EC 2.7.1.35). Catalysed by pyridoxine kinase: thiD.
D-Gluconic acid <=> 6-Phospho-D-gluconate. ATP + D-Gluconic acid <=> ADP + 6-Phospho-D-gluconate (R01737, EC 2.7.1.12). Catalysed by gluconokinase: E5225_01325, E5225_14100; gluconokinase: E5225_03330.
O-Phospho-L-serine <=> L-Cysteine. O-Phospho-L-serine + Hydrogen sulfide <=> L-Cysteine + Orthophosphate (R07274, EC 2.5.1.47). Catalysed by cysteine synthase: cysK.
Thymine <=> Thymidine. Thymidine + Orthophosphate <=> Thymine + 2-Deoxy-D-ribose 1-phosphate (R01570, EC 2.4.2.4). Catalysed by thymidine phosphorylase: E5225_12920.
Thymidine <=> dTMP. ATP + Thymidine <=> ADP + dTMP (R01567, EC 2.7.1.21). Catalysed by thymidine kinase: E5225_09765.
dTTP <=> dTMP. dTTP + H2O <=> dTMP + Diphosphate (R11323, EC 3.6.1.-). Catalysed by nucleoside triphosphate pyrophosphatase: E5225_12865.
Thymidine <=> dTMP. dTMP + H2O <=> Thymidine + Orthophosphate (R01569, EC 3.1.3.5). Catalysed by 5'-nucleotidase: E5225_10080; 5'-nucleotidase: E5225_02565.
3-Oxopimeloyl-CoA <=> Glutaryl-CoA. 3-Oxopimeloyl-CoA + CoA <=> Glutaryl-CoA + Acetyl-CoA (R05586, EC 2.3.1.16). Catalysed by acetyl-CoA acyltransferase: E5225_09635.
Biotin <=> Biotinyl-5'-AMP. ATP + Biotin <=> Diphosphate + Biotinyl-5'-AMP (R01074, EC 6.3.4.15). Catalysed by BirA family transcriptional regulator, biotin operon repressor / biotin---[acetyl-CoA-carboxylase] ligase: E5225_12820.
Biotinyl-5'-AMP <=> Holo-[carboxylase]. Biotinyl-5'-AMP + Apo-[carboxylase] <=> AMP + Holo-[carboxylase] (R05145, EC 6.3.4.15). Catalysed by BirA family transcriptional regulator, biotin operon repressor / biotin---[acetyl-CoA-carboxylase] ligase: E5225_12820.
(S)-Allantoin <=> (R)(-)-Allantoin (R03925, EC 5.1.99.3). Catalysed by allantoin racemase: E5225_02090.
Allantoate <=> (S)-Ureidoglycine. Allantoate + H2O <=> (S)-Ureidoglycine + Ammonia + CO2 (R02423, EC 3.5.3.9). Catalysed by allantoate deiminase: E5225_02070.
Urea <=> Urea-1-carboxylate. ATP + Urea + HCO3- <=> ADP + Orthophosphate + Urea-1-carboxylate (R00774, EC 6.3.4.6). Catalysed by urea/guanidine carboxylase: uca (E5225_11800).
Urea-1-carboxylate <=> CO2. Urea-1-carboxylate + H2O <=> 2 CO2 + 2 Ammonia (R00005, EC 3.5.1.54). Catalysed by allophanate hydrolase: E5225_14380.
